Galactose metabolism in Helicobacter pylori GAM42Ai
Subsystem of AGORA2 Helicobacter pylori GAM42Ai, a genome-scale metabolic model of Helicobacter pylori GAM42Ai, version 2.01. It holds 3 reactions and 7 genes.
Reactions are grouped by the subsystem they have in other AGORA2 strains.

reaction | equation | compartment | EC | gene rule | PMID
DDPGALA: 2-dehydro-3-deoxy-6-phosphogalactonate aldolase | 2-Dehydro-3-deoxy-D-galactonate 6-phosphate <=> Glyceraldehyde 3-phosphate + Pyruvate | cytoplasm | 4.1.2.21 | HMPREF1424_RS0101915 or HMPREF1424_RS02730 or WP_001929872.1 or WP_000688997.1 | -
GALU: UTP-Glucose-1-Phosphate Uridylyltransferase | D-Glucose 1-phosphate + H+ + UTP <=> Diphosphate + UDPglucose | cytoplasm | 2.7.7.9 | HMPREF1424_RS08635 or WP_001929570.1 | -
UDPG4E: UDPglucose 4-Epimerase | UDPglucose <=> UDP-D-galactose(2-) | cytoplasm | 5.1.3.2 | HMPREF1424_RS02495 | -